SRR9222184.asm1 (Gibbons-Lab/2021_microbiome_course_data): Murein Biosynthesis
Organism: an organism or community that the file does not name
10 reactions and 8 genes.
The model file names no subsystems; reactions are grouped by the subsystem or pathway that their identifiers have in BiGG, VMH, KEGG or MetaCyc, so a group may be only a fragment of its pathway.

reaction | equation | compartment | EC | gene rule | PMID
Murein D,D-carboxypeptidase (murein5p3p) (periplasm) | H2O + Two linked disacharide pentapeptide and tripeptide murein units (uncrosslinked, middle of chain) -> D-Alanine + Two linked disacharide tetrapeptide and tripeptide murein units (uncrosslinked, middle of chain) | periplasm | 3.4.16.4 | k79_85_101 or k79_88_12 | -
Murein polymerizing transglycosylase | 2 Undecaprenyl-diphospho-N-acetylmuramoyl-(N-acetylglucosamine)-L-ala-D-glu-meso-2,6-diaminopimeloyl-D-ala-D-ala [cytosol] -> 2 H+ [cytosol] + Two linked disacharide pentapeptide murein units (uncrosslinked, middle of chain) [periplasm] + 2 Undecaprenyl diphosphate [cytosol] | several | - | k79_41_34 or k79_55_10 or k79_55_6 or k79_56_27 or (k79_41_34 and k79_55_6) or (k79_55_6 and k79_56_27) | -
Murein crosslinking transpeptidase 1A:(A2pm->D-ala) (periplasm) | Two linked disacharide pentapeptide murein units (uncrosslinked, middle of chain) -> D-Alanine + Two disacharide linked murein units, pentapeptide crosslinked tetrapeptide (A2pm->D-ala) (middle of chain) | periplasm | - | k79_41_34 or k79_50_44 or k79_55_10 or k79_55_11 or k79_56_27 | -
Murein D,D-carboxypeptidase (murein5px4p) (periplasm) | H2O + Two disacharide linked murein units, pentapeptide crosslinked tetrapeptide (A2pm->D-ala) (middle of chain) -> D-Alanine + Two disacharide linked murein units, tetrapeptide corsslinked tetrapeptide (A2pm->D-ala) (middle of chain) | periplasm | 3.4.16.4 | k79_85_101 or k79_88_12 | -
Murein crosslinking transpeptidase 1B:(A2pm->A2pm) (periplasm) | Two linked disacharide pentapeptide murein units (uncrosslinked, middle of chain) -> D-Alanyl-D-alanine + Two disacharide linked murein units, pentapeptide corsslinked tripeptide (A2pm->A2pm) (middle of chain) | periplasm | - | k79_41_34 or k79_50_44 or k79_55_10 or k79_56_27 | -
Murein D,D-carboxypeptidase (murein5p5p) (periplasm) | H2O + Two linked disacharide pentapeptide murein units (uncrosslinked, middle of chain) -> D-Alanine + Two linked disacharide pentapeptide and tetrapeptide murein units (uncrosslinked, middle of chain) | periplasm | 3.4.16.4 | k79_85_101 or k79_88_12 | -
Murein D,D-carboxypeptidase (murein5p4p) (periplasm) | H2O + Two linked disacharide pentapeptide and tetrapeptide murein units (uncrosslinked, middle of chain) -> D-Alanine + Two linked disacharide tetrapeptide murein units (uncrosslinked, middle of chain) | periplasm | 3.4.16.4 | k79_85_101 or k79_88_12 | -
Murein polymerizing transglycosylase 2 (three linked units) | Two linked disacharide pentapeptide murein units (uncrosslinked, middle of chain) [periplasm] + Undecaprenyl-diphospho-N-acetylmuramoyl-(N-acetylglucosamine)-L-ala-D-glu-meso-2,6-diaminopimeloyl-D-ala-D-ala [cytosol] -> H+ [cytosol] + Three linked disacharide pentapeptide murein units (uncrosslinked, middle of chain) [periplasm] + Undecaprenyl diphosphate [cytosol] | several | - | k79_41_34 or k79_55_6 or k79_56_27 or (k79_41_34 and k79_55_6) or (k79_55_6 and k79_56_27) | -
Murein crosslinking transpeptidase 1A:(A2pm->D-ala) (periplasm) | Three linked disacharide pentapeptide murein units (uncrosslinked, middle of chain) -> 2 D-Alanine + Three disacharide linked murein units (pentapeptide crosslinked tetrapeptide (A2pm->D-ala) tetrapeptide corsslinked tetrapeptide (A2pm->D-ala)) (middle of chain) | periplasm | - | k79_41_34 or k79_50_44 or k79_55_10 or k79_55_11 or k79_56_27 | -
Murein D,D-carboxypeptidase (murein5px4px4p) (periplasm) | H2O + Three disacharide linked murein units (pentapeptide crosslinked tetrapeptide (A2pm->D-ala) tetrapeptide corsslinked tetrapeptide (A2pm->D-ala)) (middle of chain) -> D-Alanine + Three disacharide linked murein units (tetrapeptide crosslinked tetrapeptide (A2pm->D-ala) & tetrapeptide corsslinked tetrapeptide (A2pm->D-ala)) (middle of chain) | periplasm | 3.4.16.4 | k79_85_101 or k79_88_12 | -

Genes: k79_41_34, k79_50_44, k79_55_10, k79_55_11, k79_56_27, k79_85_101, k79_88_12, k79_55_6